A KEGG organism pathway
Organism: Psychrobacter sp. P2G3 (Prokaryotes > Bacteria > other Gammaproteobacteria > Psychrobacter)
The steps and any description are KEGG's general ones. This genome's genes are matched to them by orthology.

[Reaction sequence 1]
(1) Pyruvate => (S)-2-Acetolactate. (S)-2-Acetolactate + CO2 <=> 2 Pyruvate (R00226, EC 2.2.1.6). Catalysed by acetolactate synthase I/II/III large subunit: AK823_03095, AK823_04850, AK823_06785; acetolactate synthase I/III small subunit: AK823_03100.
(2) (S)-2-Acetolactate <=> 3-Hydroxy-3-methyl-2-oxobutanoic acid (R05071, EC 1.1.1.86). Catalysed by ketol-acid reductoisomerase: AK823_03105.
(3) 3-Hydroxy-3-methyl-2-oxobutanoic acid => (R)-2,3-Dihydroxy-3-methylbutanoate. (R)-2,3-Dihydroxy-3-methylbutanoate + NADP+ <=> 3-Hydroxy-3-methyl-2-oxobutanoic acid + NADPH + H+ (R04440, EC 1.1.1.86). Catalysed by ketol-acid reductoisomerase: AK823_03105.
* Alternative to steps 2-3: (S)-2-Acetolactate => (R)-2,3-Dihydroxy-3-methylbutanoate. (R)-2,3-Dihydroxy-3-methylbutanoate + NADP+ <=> (S)-2-Acetolactate + NADPH + H+ (R04439, EC 1.1.1.86). Catalysed by ketol-acid reductoisomerase: AK823_03105.
(4) (R)-2,3-Dihydroxy-3-methylbutanoate => 3-Methyl-2-oxobutanoic acid. (R)-2,3-Dihydroxy-3-methylbutanoate <=> 3-Methyl-2-oxobutanoic acid + H2O (R04441, EC 4.2.1.9). Catalysed by dihydroxy-acid dehydratase: AK823_07960.
(5) 3-Methyl-2-oxobutanoic acid <=> L-Valine. L-Valine + 2-Oxoglutarate <=> 3-Methyl-2-oxobutanoic acid + L-Glutamate (R01214, EC 2.6.1.42). Catalysed by branched-chain amino acid aminotransferase: AK823_06460.
(6) New starting compound: 2-Oxobutanoate => (S)-2-Aceto-2-hydroxybutanoate. Pyruvate + 2-Oxobutanoate <=> (S)-2-Aceto-2-hydroxybutanoate + CO2 (R08648, EC 2.2.1.6). Catalysed by acetolactate synthase I/II/III large subunit: AK823_03095, AK823_04850, AK823_06785; acetolactate synthase I/III small subunit: AK823_03100.
(7) (S)-2-Aceto-2-hydroxybutanoate <=> (R)-3-Hydroxy-3-methyl-2-oxopentanoate (R05069, EC 1.1.1.86). Catalysed by ketol-acid reductoisomerase: AK823_03105.
(8) (R)-3-Hydroxy-3-methyl-2-oxopentanoate => (R)-2,3-Dihydroxy-3-methylpentanoate. (R)-2,3-Dihydroxy-3-methylpentanoate + NADP+ <=> (R)-3-Hydroxy-3-methyl-2-oxopentanoate + NADPH + H+ (R05068, EC 1.1.1.86). Catalysed by ketol-acid reductoisomerase: AK823_03105.
(9) (R)-2,3-Dihydroxy-3-methylpentanoate => (S)-3-Methyl-2-oxopentanoic acid. (R)-2,3-Dihydroxy-3-methylpentanoate <=> (S)-3-Methyl-2-oxopentanoic acid + H2O (R05070, EC 4.2.1.9). Catalysed by dihydroxy-acid dehydratase: AK823_07960.
(10) (S)-3-Methyl-2-oxopentanoic acid <=> L-Isoleucine. L-Isoleucine + 2-Oxoglutarate <=> (S)-3-Methyl-2-oxopentanoic acid + L-Glutamate (R02199, EC 2.6.1.42). Catalysed by branched-chain amino acid aminotransferase: AK823_06460.

[Reaction sequence 2]
(1) Oxaloacetate + Acetyl-CoA => Citrate. Citrate + CoA <=> Acetyl-CoA + H2O + Oxaloacetate (R00351, EC 2.3.3.1, 2.3.3.5). Catalysed by citrate synthase: gltA (AK823_00590); 2-methylcitrate synthase: AK823_07210.
(2) Citrate => Isocitrate. Citrate <=> cis-Aconitate + H2O (R01325, EC 4.2.1.3). Catalysed by aconitate hydratase 2 / 2-methylisocitrate dehydratase: AK823_09330; aconitate hydratase A / 2-methylisocitrate dehydratase: acnA (AK823_13045). Then: Isocitrate <=> cis-Aconitate + H2O (R01900, EC 4.2.1.3). Catalysed by aconitate hydratase 2 / 2-methylisocitrate dehydratase: AK823_09330; aconitate hydratase A / 2-methylisocitrate dehydratase: acnA. Alternatively: Citrate <=> Isocitrate (R01324, EC 4.2.1.3). Catalysed by aconitate hydratase 2 / 2-methylisocitrate dehydratase: AK823_09330; aconitate hydratase A / 2-methylisocitrate dehydratase: acnA.
(3) Isocitrate => 2-Oxoglutarate. Isocitrate + NADP+ <=> Oxalosuccinate + NADPH + H+ (R01899, EC 1.1.1.42). Catalysed by isocitrate dehydrogenase: AK823_01865, AK823_01870. Then: Oxalosuccinate <=> 2-Oxoglutarate + CO2 (R00268, EC 1.1.1.42). Catalysed by isocitrate dehydrogenase: AK823_01865, AK823_01870. Alternatively: Isocitrate + NADP+ <=> 2-Oxoglutarate + CO2 + NADPH + H+ (R00267, EC 1.1.1.42). Catalysed by isocitrate dehydrogenase: AK823_01865, AK823_01870.

[Reaction sequence 3]
(1) L-Glutamate => N-Acetyl-L-glutamate. Acetyl-CoA + L-Glutamate <=> CoA + N-Acetyl-L-glutamate (R00259, EC 2.3.1.1). Catalysed by glutamate N-acetyltransferase / amino-acid N-acetyltransferase: argJ (AK823_06560); amino-acid N-acetyltransferase: AK823_13190.
(2) N-Acetyl-L-glutamate => N-Acetyl-L-glutamate 5-phosphate. ATP + N-Acetyl-L-glutamate <=> ADP + N-Acetyl-L-glutamate 5-phosphate (R02649, EC 2.7.2.8). Catalysed by acetylglutamate kinase: AK823_03415.
(3) N-Acetyl-L-glutamate 5-phosphate => N-Acetyl-L-glutamate 5-semialdehyde. N-Acetyl-L-glutamate 5-semialdehyde + Orthophosphate + NADP+ <=> N-Acetyl-L-glutamate 5-phosphate + NADPH + H+ (R03443, EC 1.2.1.38). Catalysed by N-acetyl-gamma-glutamyl-phosphate reductase: AK823_08485.
(4) N-Acetyl-L-glutamate 5-semialdehyde => N-Acetylornithine. N-Acetylornithine + 2-Oxoglutarate <=> N-Acetyl-L-glutamate 5-semialdehyde + L-Glutamate (R02283, EC 2.6.1.11). Catalysed by acetylornithine/N-succinyldiaminopimelate aminotransferase: AK823_07470.
(5) N-Acetylornithine => L-Ornithine. N-Acetylornithine + H2O <=> Acetate + L-Ornithine (R00669, EC 3.5.1.16). Catalysed by acetylornithine deacetylase: AK823_11260. Alternatively: N-Acetylornithine + L-Glutamate <=> L-Ornithine + N-Acetyl-L-glutamate (R02282, EC 2.3.1.35). Catalysed by glutamate N-acetyltransferase / amino-acid N-acetyltransferase: argJ.

[Reaction sequence 4]
(1) 3-Methyl-2-oxobutanoic acid + Acetyl-CoA => alpha-Isopropylmalate. alpha-Isopropylmalate + CoA <=> Acetyl-CoA + 3-Methyl-2-oxobutanoic acid + H2O (R01213, EC 2.3.3.13). Catalysed by 2-isopropylmalate synthase: AK823_06385.
(2) alpha-Isopropylmalate => (2R,3S)-3-Isopropylmalate. alpha-Isopropylmalate <=> 2-Isopropylmaleate + H2O (R03968, EC 4.2.1.33). Catalysed by 3-isopropylmalate/(R)-2-methylmalate dehydratase large subunit: AK823_08870; 3-isopropylmalate/(R)-2-methylmalate dehydratase small subunit: AK823_08865. Then: (2R,3S)-3-Isopropylmalate <=> 2-Isopropylmaleate + H2O (R04001, EC 4.2.1.33). Catalysed by 3-isopropylmalate/(R)-2-methylmalate dehydratase large subunit: AK823_08870; 3-isopropylmalate/(R)-2-methylmalate dehydratase small subunit: AK823_08865.
(3) (2R,3S)-3-Isopropylmalate => 4-Methyl-2-oxopentanoate. (2R,3S)-3-Isopropylmalate + NAD+ <=> (2S)-2-Isopropyl-3-oxosuccinate + NADH + H+ (R04426, EC 1.1.1.85). Catalysed by 3-isopropylmalate dehydrogenase: AK823_08855. Then: 4-Methyl-2-oxopentanoate + CO2 <=> (2S)-2-Isopropyl-3-oxosuccinate (R01652). Non-enzymatic.

[Reaction sequence 5 (genes listed for only part of it)]
(1) Pyruvate => (R)-2-Methylmalate. Reaction R07399. No gene is listed for this step.
(2) (R)-2-Methylmalate => 2-Methylmaleate. (R)-2-Methylmalate <=> 2-Methylmaleate + H2O (R03896, EC 4.2.1.35). Catalysed by 3-isopropylmalate/(R)-2-methylmalate dehydratase large subunit: AK823_08870; 3-isopropylmalate/(R)-2-methylmalate dehydratase small subunit: AK823_08865.
(3) 2-Methylmaleate => D-erythro-3-Methylmalate. 2-Methylmaleate + H2O <=> D-erythro-3-Methylmalate (R03898, EC 4.2.1.35). Catalysed by 3-isopropylmalate/(R)-2-methylmalate dehydratase large subunit: AK823_08870; 3-isopropylmalate/(R)-2-methylmalate dehydratase small subunit: AK823_08865.
(4) D-erythro-3-Methylmalate => 2-Oxobutanoate. 2-Oxobutanoate + CO2 + NADH + H+ <=> D-erythro-3-Methylmalate + NAD+ (R00994, EC 1.1.1.85). Catalysed by 3-isopropylmalate dehydrogenase: AK823_08855.

[Further reactions]
* L-Aspartate => 4-Phospho-L-aspartate. ATP + L-Aspartate <=> ADP + 4-Phospho-L-aspartate (R00480, EC 2.7.2.4). Catalysed by aspartate kinase: AK823_08280.
* 4-Phospho-L-aspartate => L-Aspartate 4-semialdehyde. L-Aspartate 4-semialdehyde + Orthophosphate + NADP+ <=> 4-Phospho-L-aspartate + NADPH + H+ (R02291, EC 1.2.1.11). Catalysed by aspartate-semialdehyde dehydrogenase: AK823_08590.
* 2-Oxoglutarate <=> L-Glutamate. L-Alanine + 2-Oxoglutarate <=> Pyruvate + L-Glutamate (R00258, EC 2.6.1.2). Catalysed by alanine-synthesizing transaminase: AK823_04010.
* Links 2-Oxoglutarate + L-Phenylalanine and L-Glutamate + Phenylpyruvate. L-Phenylalanine + 2-Oxoglutarate <=> Phenylpyruvate + L-Glutamate (R00694, EC 2.6.1.1). Catalysed by aspartate aminotransferase: AK823_09515.
* Links 2-Oxoglutarate + L-Tyrosine and L-Glutamate + 3-(4-Hydroxyphenyl)pyruvate. L-Tyrosine + 2-Oxoglutarate <=> 3-(4-Hydroxyphenyl)pyruvate + L-Glutamate (R00734, EC 2.6.1.1). Catalysed by aspartate aminotransferase: AK823_09515.
* 2-Oxoglutarate => Succinyl-CoA. 2-Oxoglutarate + CoA + NAD+ <=> Succinyl-CoA + CO2 + NADH + H+ (R08549, EC 1.2.1.105). Catalysed by 2-oxoglutarate dehydrogenase E1 component: AK823_00615; dihydrolipoyl dehydrogenase: AK823_00625, AK823_09220; 2-oxoglutarate dehydrogenase E2 component (dihydrolipoamide succinyltransferase): AK823_00620.
* 2-Oxoadipate => Glutaryl-CoA. 2-Oxoadipate + CoA + NAD+ <=> Glutaryl-CoA + CO2 + NADH + H+ (R01933, EC 1.2.1.-). Catalysed by dihydrolipoyl dehydrogenase: AK823_00625, AK823_09220; 2-oxoglutarate dehydrogenase E2 component (dihydrolipoamide succinyltransferase): AK823_00620.
* Pyruvate => Acetyl-CoA. Pyruvate + CoA + NAD+ <=> Acetyl-CoA + CO2 + NADH + H+ (R00209, EC 1.2.1.104). Catalysed by pyruvate dehydrogenase E1 component: aceE (AK823_08085); dihydrolipoyl dehydrogenase: AK823_00625, AK823_09220; pyruvate dehydrogenase E2 component (dihydrolipoyllysine-residue acetyltransferase): AK823_08080.
* 3-Methyl-2-oxobutanoic acid => 2-Methylpropanoyl-CoA. 3-Methyl-2-oxobutanoic acid + CoA + NAD+ <=> 2-Methylpropanoyl-CoA + CO2 + NADH + H+ (R01210, EC 1.2.1.25). Catalysed by dihydrolipoyl dehydrogenase: AK823_00625, AK823_09220.
* 2-Oxobutanoate <=> (S)-2-Aminobutanoate. (S)-2-Aminobutanoate + 2-Oxoglutarate <=> 2-Oxobutanoate + L-Glutamate (R10991, EC 2.6.1.42). Catalysed by branched-chain amino acid aminotransferase: AK823_06460.
* (S)-3-Methyl-2-oxopentanoic acid => (S)-2-Methylbutanoyl-CoA. (S)-3-Methyl-2-oxopentanoic acid + CoA + NAD+ <=> (S)-2-Methylbutanoyl-CoA + CO2 + NADH + H+ (R03171, EC 1.2.1.25). Catalysed by dihydrolipoyl dehydrogenase: AK823_00625, AK823_09220.
* Oxaloacetate <=> L-Aspartate. L-Aspartate + 2-Oxoglutarate <=> Oxaloacetate + L-Glutamate (R00355, EC 2.6.1.1). Catalysed by aspartate aminotransferase: AK823_09515.
* alpha-Isopropylmalate => (2R,3S)-3-Isopropylmalate. (2R,3S)-3-Isopropylmalate <=> alpha-Isopropylmalate (R10170, EC 4.2.1.33). Catalysed by 3-isopropylmalate/(R)-2-methylmalate dehydratase large subunit: AK823_08870; 3-isopropylmalate/(R)-2-methylmalate dehydratase small subunit: AK823_08865.
* (2R,3S)-3-Isopropylmalate => 4-Methyl-2-oxopentanoate. (2R,3S)-3-Isopropylmalate + NAD+ <=> 4-Methyl-2-oxopentanoate + CO2 + NADH + H+ (R10052, EC 1.1.1.85). Catalysed by 3-isopropylmalate dehydrogenase: AK823_08855.
* 4-Methyl-2-oxopentanoate <=> L-Leucine. L-Leucine + 2-Oxoglutarate <=> 4-Methyl-2-oxopentanoate + L-Glutamate (R01090, EC 2.6.1.42). Catalysed by branched-chain amino acid aminotransferase: AK823_06460.
* 4-Methyl-2-oxopentanoate => 3-Methylbutanoyl-CoA. 4-Methyl-2-oxopentanoate + CoA + NAD+ <=> 3-Methylbutanoyl-CoA + CO2 + NADH + H+ (R01651, EC 1.2.1.25). Catalysed by dihydrolipoyl dehydrogenase: AK823_00625, AK823_09220.
* 2-(2'-Methylthio)ethylmalic acid <=> 3-(2'-Methylthio)ethylmalic acid (R08620, EC 4.2.1.170). Catalysed by 3-isopropylmalate/(R)-2-methylmalate dehydratase large subunit: AK823_08870.
* Links 2-Oxo-5-methylthiopentanoic acid and Homomethionine. 2-Oxo-5-methylthiopentanoic acid + L-Amino acid <=> Homomethionine + 2-Oxo acid (R08622, EC 2.6.1.-). Catalysed by branched-chain amino acid aminotransferase: AK823_06460.
* 2-(3'-Methylthio)propylmalic acid <=> 3-(3'-Methylthio)propylmalic acid (R08624, EC 4.2.1.170). Catalysed by 3-isopropylmalate/(R)-2-methylmalate dehydratase large subunit: AK823_08870.
* Links 2-Oxo-6-methylthiohexanoic acid and Dihomomethionine. 2-Oxo-6-methylthiohexanoic acid + L-Amino acid <=> Dihomomethionine + 2-Oxo acid (R08626, EC 2.6.1.-). Catalysed by branched-chain amino acid aminotransferase: AK823_06460.
* 2-(4'-Methylthio)butylmalic acid <=> 3-(4'-Methylthio)butylmalic acid (R08628, EC 4.2.1.170). Catalysed by 3-isopropylmalate/(R)-2-methylmalate dehydratase large subunit: AK823_08870.
* 2-(5'-Methylthio)pentylmalic acid <=> 3-(5'-Methylthio)pentylmalic acid (R08634, EC 4.2.1.170). Catalysed by 3-isopropylmalate/(R)-2-methylmalate dehydratase large subunit: AK823_08870.
* 2-(6'-Methylthio)hexylmalic acid <=> 3-(6'-Methylthio)hexylmalic acid (R08641, EC 4.2.1.170). Catalysed by 3-isopropylmalate/(R)-2-methylmalate dehydratase large subunit: AK823_08870.
* 2-(7'-Methylthio)heptylmalic acid <=> 3-(7'-Methylthio)heptylmalic acid (R08645, EC 4.2.1.170). Catalysed by 3-isopropylmalate/(R)-2-methylmalate dehydratase large subunit: AK823_08870.

The pathway described above: 2-Oxocarboxylic acid metabolism - Psychrobacter sp. P2G3
KEGG pathway pspg01210
Class: Pathway map

2-Oxocarboxylic acids, also called 2-oxo acids and alpha-keto acids, are the most elementary set of metabolites that includes pyruvate (2-oxopropanoate), 2-oxobutanoate, oxaloacetate (2-oxosuccinate) and 2-oxoglutarate. This diagram illustrates the architecture of chain extension and modification reaction modules for 2-oxocarboxylic acids. The chain extension module RM001 is a tricarboxylic pathway where acetyl-CoA derived carbon is used to extend the chain length by one. The chain modification modules RM002 (including RM032) and RM033, together with a reductive amination step (RC00006 or RC00036), generate basic and branched-chain amino acids, respectively. The modification module RM030 is used in the biosynthesis of glucosinolates, a class of plant secondary metabolites, for conversion to oxime followed by addition of thio-glucose moiety. Furthermore, the chain extension from 2-oxoadipate to 2-oxosuberate is followed by coenzyme B biosynthesis in methonogenic archaea.

[Modules complete in this genome]
* Valine/isoleucine biosynthesis, pyruvate => valine / 2-oxobutanoate => isoleucine (M00019)
* Ornithine biosynthesis, glutamate => ornithine (M00028)
* Citrate cycle, first carbon oxidation, oxaloacetate => 2-oxoglutarate (M00010)
* Citrate cycle, second carbon oxidation, 2-oxoglutarate => oxaloacetate (M00011)
* Leucine biosynthesis, 2-oxoisovalerate => 2-oxoisocaproate (M00432)
* Pyruvate oxidation, pyruvate => acetyl-CoA (M00307)

[Related pathways]
* Citrate cycle (TCA cycle); Arginine biosynthesis; Alanine, aspartate and glutamate metabolism; Glycine, serine and threonine metabolism; Cysteine and methionine metabolism; Valine, leucine and isoleucine biosynthesis; Lysine biosynthesis; Lysine degradation; Pyruvate metabolism; Propanoate metabolism; Methane metabolism
